Reactions with no subsystem in Coprococcus comes ATCC 27758
Subsystem of AGORA 1.03 Coprococcus comes ATCC 27758, a genome-scale metabolic model of Coprococcus comes ATCC 27758. It holds 6 reactions and 14 genes.

reaction | equation | compartment | EC | gene rule | PMID
ATP synthase (four protons for one ATP) | ADP [cytosol] + 4 H+ [extracellular space] + phosphate [cytosol] -> ATP [cytosol] + H2O [cytosol] + 3 H+ [cytosol] | several | - | (470146.3.peg.2651 and 470146.3.peg.2652 and 470146.3.peg.2653 and 470146.3.peg.2654 and 470146.3.peg.2655 and 470146.3.peg.2656 and 470146.3.peg.2657) or (470146.3.peg.760 and 470146.3.peg.761 and 470146.3.peg.763 and 470146.3.peg.764 and 470146.3.peg.765 and 470146.3.peg.766 and 470146.3.peg.767) | -
Extracellular electron shuttle, riboflavin to cysteine, F. prausnitzii specific | 2 L-cysteine + Riboflavin <-> L-cystine + Reduced riboflavin | extracellular space | - | - | -
Extracellular electron shuttle, riboflavin to glutathione, F. prausnitzii specific | 2 Reduced glutathione + Riboflavin <-> Oxidized glutathione + Reduced riboflavin | extracellular space | - | - | -
Extracellular electron shuttle, cysteine to oxygen, F. prausnitzii specific | 4 L-cysteine + O2 -> 2 L-cystine + 2 H2O | extracellular space | - | - | -
Extracellular electron shuttle, glutathione to oxygen, F. prausnitzii specific | 4 Reduced glutathione + O2 -> 2 Oxidized glutathione + 2 H2O | extracellular space | - | - | -
biomass524 | 0.020024 acyl carrier protein + 0.016391 Peptidoglycan polymer (n subunits) + 0.31096 L-alanine + 0.020024 S-Adenosyl-L-methionine + 0.22477 L-argininium(1+) + 0.17239 L-asparagine + 0.17239 L-aspartate(1-) + 40.0531 ATP + 0.020024 calcium(2+) + 0.020024 Chloride + 0.020024 CoA + 0.020024 Co2+ + 0.040362 CTP + 0.020024 Cu2+ + 0.066193 L-cysteine + 0.0098522 dATP + 0.0098522 dCTP + 0.0098522 dGTP + DNA replication + 0.0098522 dTTP + 0.020024 FAD + 0.020024 Fe2+ + 0.020024 Fe3+ + 0.30335 L-glutamine + 0.30335 L-glutamate(1-) + 0.47573 Glycine + 0.065512 GTP + 35.2379 H2O + 0.095242 L-histidine + 0.3143 L-isoleucine + 0.020024 potassium + 0.40383 L-leucine + 0.37621 L-lysinium(1+) + 0.13191 L-methionine + 0.020024 magnesium + 0.020024 Mn2+ + 0.020024 NAD+ + 0.020024 NADP+ + 0.20477 L-phenylalanine + 0.18715 L-proline + Protein biosynthesis + 0.020024 Pyridoxal 5-phosphate + 0.020024 Riboflavin + RNA transcription + 0.25191 L-serine + 0.020024 sulfate + 0.016391 minor teichoic acid (acetylgalactosamine glucose phosphate, n=30) + 0.21715 L-threonine + 0.063336 L-tryptophan + 0.12905 L-tyrosine + 0.016391 Undecaprenyl diphosphate + 0.043607 UTP + 0.35763 L-valine + 0.020024 Zinc -> 0.016391 Peptidoglycan polymer (n-1 subunits) + 40 ADP + 0.020024 apoprotein + Produced biomass + 40 H+ + 39.98 phosphate + 0.16341 Diphosphate | cytosol | - | - | -

Genes: 470146.3.peg.2651, 470146.3.peg.2652, 470146.3.peg.2653, 470146.3.peg.2654, 470146.3.peg.2655, 470146.3.peg.2656, 470146.3.peg.2657, 470146.3.peg.760, 470146.3.peg.761, 470146.3.peg.763, 470146.3.peg.764, 470146.3.peg.765, 470146.3.peg.766, 470146.3.peg.767